Arginine and proline metabolism in Leptotrichia buccalis (strain ATCC 14201 / DSM 1135 / JCM 12969 / NCTC 10249)
Subsystem of Path2Models BMID000000140955, a genome-scale metabolic model of Leptotrichia buccalis (strain ATCC 14201 / DSM 1135 / JCM 12969 / NCTC 10249). It holds 40 reactions and 41 genes.
The model assigns no subsystems; reactions are grouped by the KEGG pathway of their KEGG reaction, so a group may be only a fragment of its pathway. Arrows are two-way because the pipeline did not curate directions.

reaction | equation | compartment | EC | gene rule | PMID
L-Glutamate:ammonia ligase (ADP-forming) | H(+) + L-glutamine zwitterion + ADP + phosphate <=> NH4(+) + ATP + L-glutamate | intracellular | 6.3.1.2 | Lebu_1832 or MetaCyc_GHCR_1863_MONOMER | -
L-glutamate:NAD+ oxidoreductase (deaminating) | H2O + NAD(+) + L-glutamate <=> H(+) + NADH(2-) + NH4(+) + 2-oxoglutarate | intracellular | 1.4.1.2, 1.4.1.3, 1.4.1.4 | Lebu_2184 or Lebu_1146 | -
N2-Acetyl-L-ornithine:2-oxoglutarate aminotransferase | 2-oxoglutarate + N(2)-acetyl-L-ornithine zwitterion <=> 2-acetamido-5-oxopentanoate + L-glutamate | intracellular | 2.6.1.11 | Lebu_0636 or MetaCyc_GHCR_662_MONOMER | -
N-acetyl-L-glutamate-5-semialdehyde:NADP+ 5-oxidoreductase (phosphrylating) | H(+) + N-acetyl-L-gamma-glutamyl phosphate(3-) + NADPH <=> 2-acetamido-5-oxopentanoate + NADP(+) + phosphate | intracellular | 1.2.1.38 | Lebu_0633 or MetaCyc_GHCR_659_MONOMER | -
L-Proline:NADP+ 5-oxidoreductase | 2 H(+) + (S)-1-pyrroline-5-carboxylate + NADPH <=> L-proline + NADP(+) | intracellular | 1.5.1.2 | Lebu_1569 or MetaCyc_GHCR_1597_MONOMER | -
trans-4-Hydroxy-L-proline:NADP+ 5-oxidoreductase | H(+) + H(+) + NADPH + 1-pyrroline-3-hydroxy-5-carboxylate <=> NADP(+) + trans-4-hydroxy-L-proline zwitterion | intracellular | 1.5.1.12, 1.5.1.2 | Lebu_1569 | -
trans-4-Hydroxy-L-proline:NAD+ 5-oxidoreductase | H(+) + H(+) + NADH(2-) + 1-pyrroline-3-hydroxy-5-carboxylate <=> NAD(+) + trans-4-hydroxy-L-proline zwitterion | intracellular | 1.5.1.12, 1.5.1.2 | Lebu_1569 | -
trans-4-Hydroxy-L-proline:(acceptor) oxidoreductase | H(+) + FADH2 + 1-pyrroline-3-hydroxy-5-carboxylate <=> trans-4-hydroxy-L-proline zwitterion + FAD | intracellular | 1.5.-.-, 1.5.1.12, 1.5.99.8 | Lebu_1569 | -
L-Proline:NAD+ 5-oxidoreductase | H(+) + H(+) + NADH(2-) + (S)-1-pyrroline-5-carboxylate <=> L-proline + NAD(+) | intracellular | 1.5.1.2, 1.5.99.8 | Lebu_1569 | -
N4-Acetylaminobutanal:NAD+ oxidoreductase | 2 H(+) + NADH(2-) + 4-acetamidobutanoate <=> 4-acetamidobutanal + H2O + NAD(+) | intracellular | 1.2.1.3 | MetaCyc_GHCR_2122_MONOMER | -
N-succinyl-L-glutamate 5-semialdehyde:NAD+ oxidoreductase | 2 H(+) + NADH(2-) + N-(3-carboxylatopropanoyl)-L-glutamate(3-) <=> N-succinyl-L-glutamic 5-semialdehyde(2-) + H2O + NAD(+) | intracellular | 1.2.1.71 | MetaCyc_GHCR_2122_MONOMER | -
L-proline:(acceptor) oxidoreductase | H(+) + AH2 + (S)-1-pyrroline-5-carboxylate <=> L-proline + an oxidized electron acceptor | intracellular | 1.5.99.8 | Lebu_1569 | -
L-glutamate-5-semialdehyde:NADP+ 5-oxidoreductase (phosphorylating) | H(+) + L-gamma-glutamyl phosphate(2-) + NADPH <=> L-glutamic 5-semialdehyde zwitterion + NADP(+) + phosphate | intracellular | 1.2.1.41 | Lebu_2048 or MetaCyc_GHCR_2088_MONOMER | -
R03314 | H(+) + H2O + (S)-1-pyrroline-5-carboxylate <=> L-glutamic 5-semialdehyde zwitterion | intracellular | - | - | -
L-Glutamate:NADP+ oxidoreductase (deaminating) | H2O + NADP(+) + L-glutamate <=> H(+) + NH4(+) + 2-oxoglutarate + NADPH | intracellular | 1.4.1.13, 1.4.1.2, 1.4.1.3, 1.4.1.4 | Lebu_1146 or Lebu_2184 | -
L-erythro-4-hydroxyglutamate:2-oxoglutarate aminotransferase | 2-oxoglutarate + 4-hydroxy-L-glutamate(1-) <=> L-glutamate + D-4-hydroxy-2-oxoglutarate | intracellular | 2.6.1.1, 2.6.1.23 | Lebu_1146 | -
D-4-Hydroxy-2-oxoglutarate glyoxylate-lyase | pyruvate + glyoxylate <=> D-4-hydroxy-2-oxoglutarate | intracellular | 4.1.1.3, 4.1.2.14, 4.1.3.16 | Lebu_2280 | -
D-Aspartate:2-oxoglutarate aminotransferase | 4-hydroxy-L-glutamate(1-) + oxaloacetate <=> D-4-hydroxy-2-oxoglutarate + D-aspartate(1-) | intracellular | 2.6.1.21 | Lebu_1146 | -
acetyl-CoA:L-glutamate N-acetyltransferase | H(+) + CoA + N-acetyl-L-glutamate(2-) <=> acetyl-CoA(4-) + L-glutamate | intracellular | 2.1.4.1, 2.3.1.1 | Lebu_0634 or MetaCyc_GHCR_660_MONOMER | -
N2-Acetyl-L-ornithine:L-glutamate N-acetyltransferase | L-ornithinium(1+) + N-acetyl-L-glutamate(2-) <=> N(2)-acetyl-L-ornithine zwitterion + L-glutamate | intracellular | 2.3.1.35 | Lebu_0634 or MetaCyc_GHCR_660_MONOMER | -
N2-Acetyl-L-ornithine amidohydrolase | H2O + N(2)-acetyl-L-ornithine zwitterion <=> L-ornithinium(1+) + acetate | intracellular | 3.5.1.14, 3.5.1.16 | Lebu_0634 or MetaCyc_GHCR_1927_MONOMER | -
Carbamoyl-phosphate:L-ornithine carbamoyltransferase | H(+) + L-citrulline zwitterion + phosphate <=> L-ornithinium(1+) + carbamoyl phosphate(2-) | intracellular | 2.1.3.3 | Lebu_0638 or MetaCyc_GHCR_664_MONOMER | -
ATP:carbamate phosphotransferase | 2 H(+) + carbamoyl phosphate(2-) + ADP <=> CO(2) + NH4(+) + ATP | intracellular | 2.7.2.2 | - | -
S-adenosyl-L-methionine carboxy-lyase [(5-deoxy-5-adenosyl)(3-aminopropyl)methylsulfonium-forming] | H(+) + S-adenosyl-L-methionine <=> CO(2) + S-adenosylmethioninaminium | intracellular | 4.1.1.50 | Lebu_1828 or MetaCyc_GHCR_1859_MONOMER | -
S-adenosylmethioninamine:putrescine 3-aminopropyltransferase | H(+) + spermidine(3+) + 5'-S-methyl-5'-thioadenosine <=> putrescine + S-adenosylmethioninaminium | intracellular | 2.5.1.16 | Lebu_1824 or MetaCyc_GHCR_1855_MONOMER | -
S-adenosylmethioninamine:spermidine 3-aminopropyltransferase | H(+) + 5'-S-methyl-5'-thioadenosine + spermine(4+) <=> spermidine(3+) + S-adenosylmethioninaminium | intracellular | 2.5.1.16, 2.5.1.22 | Lebu_1824 | -
carboxyspermidine carboxy-lyase (spermidine-forming) | H(+) + carboxyspermidine <=> spermidine(3+) + CO(2) | intracellular | 4.1.1.-, 4.1.1.96 | Lebu_0820 | -
carboxynorspermidine carboxy-lyase (norspermidine-forming) | H(+) + carboxynorspermidine <=> CO(2) + bis(3-azaniumylpropyl)azanium | intracellular | 4.1.1.-, 4.1.1.96 | Lebu_0820 or MetaCyc_GHCR_846_MONOMER | -
L-arginine carboxy-lyase (agmatine-forming) | H(+) + L-argininium(1+) <=> CO(2) + agmatinium(2+) | intracellular | 4.1.1.19 | MetaCyc_GHCR_1857_MONOMER | -
Agmatine amidinohydrolase | H2O + agmatinium(2+) <=> urea + putrescine | intracellular | 3.5.3.11 | Lebu_1823 or MetaCyc_GHCR_1854_MONOMER | -
Carbon-dioxide:ammonia ligase (ADP-forming,carbamate-phosphorylating) | 3 H(+) + carbamoyl phosphate(2-) + 2 ADP + phosphate <=> CO(2) + NH4(+) + H2O + 2 ATP | intracellular | 6.3.4.16 | MetaCyc_GHCR_1644_MONOMER or MetaCyc_GHCR_1645_MONOMER | -
L-Glutamine amidohydrolase | H2O + L-glutamine zwitterion <=> NH4(+) + L-glutamate | intracellular | 1.4.1.13, 1.4.7.1, 3.5.1.2, 3.5.1.38, 4.3.3.6, 6.3.5.4, 6.3.5.5 | Lebu_1832 or MetaCyc_GHCR_1535_MONOMER or MetaCyc_GHCR_1644_MONOMER or MetaCyc_GHCR_1645_MONOMER | -
ATP:L-glutamate 5-phosphotransferase | ATP + L-glutamate <=> L-gamma-glutamyl phosphate(2-) + ADP | intracellular | 2.7.2.11 | Lebu_2049 or MetaCyc_GHCR_2089_MONOMER | -
4-Guanidinobutanamide amidohydrolase | H2O + 4-guanidiniumylbutanamide(1+) <=> 4-guanidinobutanoic acid zwitterion + NH4(+) | intracellular | 3.5.1.4 | MetaCyc_GHCR_2308_MONOMER | -
N-(omega)-Hydroxyarginine,NADPH:oxygen oxidoreductase (nitric-oxide-forming) | H(+) + 2 H2O + 2 L-citrulline zwitterion + 2 nitric oxide + NADP(+) <=> 2 H(+) + 2 N(omega)-hydroxyarginine + 2 dioxygen + NADPH | intracellular | 1.14.13.165, 1.14.13.39 | MetaCyc_GHCR_346_MONOMER | -
L-Arginine,NADPH:oxygen oxidoreductase (N-(omega)-hydroxyarginine-forming) | H(+) + dioxygen + NADPH + L-argininium(1+) <=> H(+) + N(omega)-hydroxyarginine + H2O + NADP(+) | intracellular | 1.14.13.165, 1.14.13.39 | MetaCyc_GHCR_346_MONOMER | -
L-Arginine,NADPH:oxygen oxidoreductase (nitric-oxide-forming) | 4 H2O + 2 L-citrulline zwitterion + 2 nitric oxide + 3 NADP(+) <=> H(+) + 4 dioxygen + 3 NADPH + 2 L-argininium(1+) | intracellular | 1.14.13.165, 1.14.13.39 | MetaCyc_GHCR_346_MONOMER | -
2-(Nomega-L-arginino)succinate arginine-lyase (fumarate-forming) | L-argininium(1+) + fumarate(2-) <=> (N(omega)-L-arginino)succinate(1-) | intracellular | 4.3.2.1 | Lebu_1184 or MetaCyc_GHCR_1211_MONOMER | -
L-Citrulline:L-aspartate ligase (AMP-forming) | H(+) + diphosphate(3-) + AMP + (N(omega)-L-arginino)succinate(1-) <=> L-citrulline zwitterion + ATP + L-aspartate(1-) | intracellular | 6.3.4.5 | Lebu_0418 or MetaCyc_GHCR_435_MONOMER | -
ATP:N-acetyl-L-glutamate 5-phosphotransferase | ATP + N-acetyl-L-glutamate(2-) <=> N-acetyl-L-gamma-glutamyl phosphate(3-) + ADP | intracellular | 2.7.2.8 | Lebu_0635 or MetaCyc_GHCR_661_MONOMER | -